Cardiolipin Biosynthesis CL(14:0/i-16:0/a-17:0/i-20:0) (SMP0203699)

Organism: Homo sapiens
Category: Metabolic

Description
Cardiolipin (CL) is an important component of the inner mitochondrial membrane where it constitutes about 20% of the total lipid composition. It is essential for the optimal function of numerous enzymes that are involved in mitochondrial energy metabolism (Wikipedia). Cardiolipin biosynthesis occurs mainly in the mitochondria, but there also exists an alternative synthesis route for CDP-diacylglycerol that takes place in the endoplasmic reticulum. This second route may supplement this pathway. All membrane-localized enzymes are coloured dark green in the image. First, dihydroxyacetone phosphate (or glycerone phosphate) from glycolysis is used by the cytosolic enzyme glycerol-3-phosphate dehydrogenase [NAD(+)] to synthesize sn-glycerol 3-phosphate. Second, the mitochondrial outer membrane enzyme glycerol-3-phosphate acyltransferase esterifies an acyl-group to the sn-1 position of sn-glycerol 3-phosphate to form 1-acyl-sn-glycerol 3-phosphate (lysophosphatidic acid or LPA). Third, the enzyme 1-acyl-sn-glycerol-3-phosphate acyltransferase converts LPA into phosphatidic acid (PA or 1,2-diacyl-sn-glycerol 3-phosphate) by esterifying an acyl-group to the sn-2 position of the glycerol backbone. PA is then transferred to the inner mitochondrial membrane to continue cardiolipin synthesis. Fourth, magnesium-dependent phosphatidate cytidylyltransferase catalyzes the conversion of PA into CDP-diacylglycerol. Fifth, CDP-diacylglycerol--glycerol-3-phosphate 3-phosphatidyltransferase synthesizes phosphatidylglycerophosphate (PGP). Sixth, phosphatidylglycerophosphatase and protein-tyrosine phosphatase dephosphorylates PGP to form phosphatidylglycerol (PG). Last, cardiolipin synthase catalyzes the synthesis of cardiolipin by transferring a phosphatidyl group from a second CDP-diacylglycerol to PG. It requires a divalent metal cation cofactor.

Proteins
Glycerol-3-phosphate dehydrogenase [NAD(+)], cytoplasmic (GPD1, P21695); 1-Acyl-sn-glycerol-3-phosphate acyltransferase epsilon (AGPAT5, Q9NUQ2); Phosphatidate cytidylyltransferase 2 (CDS2, O95674); CDP-diacylglycerol--glycerol-3-phosphate 3-phosphatidyltransferase, mitochondrial (PGS1, Q32NB8); Phosphatidylglycerophosphatase and protein-tyrosine phosphatase 1 (PTPMT1, Q8WUK0); Cardiolipin synthase (CRLS1, Q9UJA2); Glycerol-3-phosphate acyltransferase

Genes in the diagram
GPAM

Metabolites
CDP-DG(a-17:0/i-20:0); Coenzyme A; Cytidine monophosphate; Cytidine triphosphate; Dihydroxyacetone phosphate; Glycerol 3-phosphate; Hydrogen Ion; Isohexadecanoyl-CoA; LysoPA(14:0/0:0); NAD; NADH; PG(16:0/16:0); Phosphate; Pyrophosphate; Tetradecanoyl-CoA ; Water

Reactions among these elements
1. Dihydroxyacetone phosphate + NADH => Glycerol 3-phosphate + NAD; catalysed by Glycerol-3-phosphate dehydrogenase [NAD(+)], cytoplasmic (GPD1)
2. Tetradecanoyl-CoA  + Glycerol 3-phosphate => Coenzyme A + LysoPA(14:0/0:0); catalysed by Glycerol-3-phosphate acyltransferase (GPAM), glycerol-3-phosphate acyltransferase

References
PMID 16678169, PMID 21173190, PMID 22409430, PMID 18238778, PMID 24549054, PMID 7772607, PMID 14702039, PMID 17974005